iML1515 merged with rp_004_0005 (brsynth/dAMN-main-release): Citric Acid Cycle
Organism: Escherichia coli str. K-12 substr. MG1655
20 reactions and 22 genes.
The model file names no subsystems; reactions are grouped by the subsystem or pathway that their identifiers have in BiGG, VMH, KEGG or MetaCyc, so a group may be only a fragment of its pathway.

1. Citrate synthase (CS), EC 2.3.3.16, 2.3.3.1, 2.3.3.3
   Acetyl-CoA + H2O + Oxaloacetate -> Citrate + CoA + H+  (cytosol)
   Genes: gltA

2. Citrate lyase (CITL), EC 4.1.3.6
   Citrate -> Acetate + Oxaloacetate  (cytosol)
   Genes: citX and citD and citE and citF

3. Malate dehydrogenase (MDH_rev), EC 1.1.1.299, 1.1.1.37
   H+ + NADH + Oxaloacetate -> L-Malate + NAD+  (cytosol)

4. Malate dehydrogenase (MDH_for), EC 1.1.1.37, 1.1.1.299
   L-Malate + NAD+ -> H+ + NADH + Oxaloacetate  (cytosol)
   Genes: mdh

5. Malate dehydrogenase (menaquinone 8 as acceptor) (MDH3)
   L-Malate + Menaquinone 8 -> Menaquinol 8 + Oxaloacetate  (cytosol)
   Genes: mqo

6. Fumarate reductase (FRD2)
   Fumarate + Menaquinol 8 -> Menaquinone 8 + Succinate  (cytosol)
   Genes: frdC and frdD and frdB and frdA

7. Succinyl-CoA synthetase (ADP-forming) (SUCOAS_for), EC 6.2.1.5
   ATP + CoA + Succinate -> ADP + Phosphate + Succinyl-CoA  (cytosol)
   Genes: sucD and sucC

8. Succinyl-CoA synthetase (ADP-forming) (SUCOAS_rev), EC 6.2.1.5
   ADP + Phosphate + Succinyl-CoA -> ATP + CoA + Succinate  (cytosol)

9. Malate dehydrogenase (ubiquinone 8 as acceptor) (MDH2)
   L-Malate + Ubiquinone-8 -> Oxaloacetate + Ubiquinol-8  (cytosol)
   Genes: mqo

10. Malate oxidase (MOX), EC 1.1.5.4
   L-Malate + O2 -> Hydrogen peroxide + Oxaloacetate  (cytosol)

11. Fumarase (FUM_rev), EC 4.2.1.2
   L-Malate -> Fumarate + H2O  (cytosol)

12. Fumarate reductase (FRD3), EC 1.3.99.1
   2-Demethylmenaquinol 8 + Fumarate -> 2-Demethylmenaquinone 8 + Succinate  (cytosol)
   Genes: frdC and frdD and frdB and frdA

13. Fumarase (FUM_for), EC 4.2.1.2
   Fumarate + H2O -> L-Malate  (cytosol)
   Genes: fumA or fumB or fumC

14. Aconitase (half-reaction A, Citrate hydro-lyase) (ACONTa_for), EC 4.2.1.3
   Citrate -> Cis-Aconitate + H2O  (cytosol)
   Genes: acnB or acnA

15. Aconitase (half-reaction B, Isocitrate hydro-lyase) (ACONTb_for), EC 4.2.1.3
   Cis-Aconitate + H2O -> Isocitrate  (cytosol)
   Genes: acnB or acnA

16. Isocitrate dehydrogenase (NADP) (ICDHyr_for), EC 1.1.1.42
   Isocitrate + NADP+ -> 2-Oxoglutarate + CO2 + NADPH  (cytosol)
   Genes: icd

17. 2-Oxogluterate dehydrogenase (AKGDH), EC 1.2.1.52, 2.3.1.61, 1.8.1.4, 1.2.4.2
   2-Oxoglutarate + CoA + NAD+ -> CO2 + NADH + Succinyl-CoA  (cytosol)
   Genes: sucB and lpd and sucA

18. Isocitrate dehydrogenase (NADP) (ICDHyr_rev), EC 1.1.1.42
   2-Oxoglutarate + CO2 + NADPH -> Isocitrate + NADP+  (cytosol)

19. Aconitase (half-reaction B, Isocitrate hydro-lyase) (ACONTb_rev), EC 4.2.1.3
   Isocitrate -> Cis-Aconitate + H2O  (cytosol)

20. Aconitase (half-reaction A, Citrate hydro-lyase) (ACONTa_rev), EC 4.2.1.3
   Cis-Aconitate + H2O -> Citrate  (cytosol)